A KEGG organism pathway
Organism: Fontisubflavum oceani (Prokaryotes > Bacteria > Alphaproteobacteria > Fontisubflavum) (part 1 of 2)
The steps and any description are KEGG's general ones. This genome's genes are matched to them by orthology.

## Reaction sequence 1
Step 1: (S)-Malate <=> Pyruvate + CO2. (S)-Malate + NADP+ <=> Pyruvate + CO2 + NADPH + H+ (R00216, EC 1.1.1.40). Catalysed by malate dehydrogenase (oxaloacetate-decarboxylating)(NADP+): QTA57_10270.
Step 2: Pyruvate <=> Phosphoenolpyruvate. ATP + Pyruvate + Orthophosphate <=> AMP + Phosphoenolpyruvate + Diphosphate (R00206, EC 2.7.9.1). Catalysed by pyruvate, orthophosphate dikinase: QTA57_17055.

## Reaction sequence 2 (genes listed for only part of it)
Step 1: Acetyl-CoA <=> Acetoacetyl-CoA. 2 Acetyl-CoA <=> CoA + Acetoacetyl-CoA (R00238, EC 2.3.1.9). Catalysed by acetyl-CoA C-acetyltransferase: QTA57_00585, QTA57_00605, QTA57_04095, QTA57_06795.
Step 2: Acetoacetyl-CoA <=> (R)-3-Hydroxybutanoyl-CoA. Reaction R01977. No gene is listed for this step.
Step 3: (R)-3-Hydroxybutanoyl-CoA <=> Crotonoyl-CoA. (R)-3-Hydroxybutanoyl-CoA <=> Crotonoyl-CoA + H2O (R03027, EC 4.2.1.55). Catalysed by 3-hydroxybutyryl-CoA dehydratase: QTA57_09105.
Step 4: Crotonoyl-CoA <=> (2S)-Ethylmalonyl-CoA. (2S)-Ethylmalonyl-CoA + NADP+ <=> Crotonoyl-CoA + CO2 + NADPH + H+ (R09291, EC 1.3.1.85). Catalysed by crotonyl-CoA carboxylase/reductase: ccrA (QTA57_01975).
Step 5: (2S)-Ethylmalonyl-CoA <=> (2R)-Ethylmalonyl-CoA (R09979, EC 5.1.99.1). Catalysed by methylmalonyl-CoA/ethylmalonyl-CoA epimerase: mce (QTA57_09820), QTA57_11435.
Step 6: (2R)-Ethylmalonyl-CoA <=> (2S)-Methylsuccinyl-CoA (R09292, EC 5.4.99.63). Catalysed by ethylmalonyl-CoA mutase: QTA57_01965.
Step 7: (2S)-Methylsuccinyl-CoA <=> 2-Methylfumaryl-CoA. (2S)-Methylsuccinyl-CoA + Electron-transferring flavoprotein <=> 2-Methylfumaryl-CoA + Reduced electron-transferring flavoprotein (R09293, EC 1.3.8.12). Catalysed by (2S)-methylsuccinyl-CoA dehydrogenase: QTA57_07100.
Step 8: 2-Methylfumaryl-CoA <=> L-erythro-3-Methylmalyl-CoA. L-erythro-3-Methylmalyl-CoA <=> 2-Methylfumaryl-CoA + H2O (R05076, EC 4.2.1.148). Catalysed by 2-methylfumaryl-CoA hydratase: QTA57_01890.
Step 9: L-erythro-3-Methylmalyl-CoA <=> Propanoyl-CoA + Glyoxylate. Propanoyl-CoA + Glyoxylate <=> L-erythro-3-Methylmalyl-CoA (R00934, EC 4.1.3.24). Catalysed by malyl-CoA/(S)-citramalyl-CoA lyase: QTA57_06920.
Step 10: Glyoxylate <=> L-Malyl-CoA. L-Malyl-CoA <=> Acetyl-CoA + Glyoxylate (R00473, EC 4.1.3.24). Catalysed by malyl-CoA/(S)-citramalyl-CoA lyase: QTA57_06920.
Step 11: L-Malyl-CoA <=> (S)-Malate. L-Malyl-CoA + H2O <=> (S)-Malate + CoA (R10612, EC 3.1.2.30). Catalysed by (3S)-malyl-CoA thioesterase: QTA57_01875.
Step 12: From the product of step 9: Propanoyl-CoA <=> (S)-Methylmalonyl-CoA. ATP + Propanoyl-CoA + HCO3- <=> ADP + Orthophosphate + (S)-Methylmalonyl-CoA (R01859, EC 6.4.1.3). Catalysed by propionyl-CoA carboxylase alpha subunit: QTA57_01020; propionyl-CoA carboxylase beta subunit: QTA57_01055.
Step 13: (S)-Methylmalonyl-CoA <=> (R)-Methylmalonyl-CoA. (R)-Methylmalonyl-CoA <=> (S)-Methylmalonyl-CoA (R02765, EC 5.1.99.1). Catalysed by methylmalonyl-CoA/ethylmalonyl-CoA epimerase: mce, QTA57_11435.
Step 14: (R)-Methylmalonyl-CoA <=> Succinyl-CoA (R00833, EC 5.4.99.2). Catalysed by methylmalonyl-CoA mutase: scpA (QTA57_01010).

## Reaction sequence 3 (genes listed for only part of it)
Step 1: CO2 + D-Ribulose 1,5-bisphosphate <=> 3-Phospho-D-glycerate. Reaction R00024. No gene is listed for this step.
Step 2: 3-Phospho-D-glycerate <=> 3-Phospho-D-glyceroyl phosphate. ATP + 3-Phospho-D-glycerate <=> ADP + 3-Phospho-D-glyceroyl phosphate (R01512, EC 2.7.2.3). Catalysed by phosphoglycerate kinase: QTA57_11915.
Step 3: 3-Phospho-D-glyceroyl phosphate <=> D-Glyceraldehyde 3-phosphate. D-Glyceraldehyde 3-phosphate + Orthophosphate + NAD+ <=> 3-Phospho-D-glyceroyl phosphate + NADH + H+ (R01061, EC 1.2.1.12). Catalysed by glyceraldehyde 3-phosphate dehydrogenase (phosphorylating): gap (QTA57_11920), gap (QTA57_11930).
Step 4: D-Glyceraldehyde 3-phosphate <=> Glycerone phosphate (R01015, EC 5.3.1.1). Catalysed by triosephosphate isomerase (TIM): tpiA (QTA57_15055).
Step 5: D-Glyceraldehyde 3-phosphate + Glycerone phosphate <=> D-Fructose 1,6-bisphosphate. D-Fructose 1,6-bisphosphate <=> Glycerone phosphate + D-Glyceraldehyde 3-phosphate (R01068, EC 4.1.2.13). Catalysed by fructose-bisphosphate aldolase, class I: QTA57_11905; fructose-bisphosphate aldolase, class II: QTA57_10635.
Step 6: D-Fructose 1,6-bisphosphate <=> D-Fructose 6-phosphate. D-Fructose 1,6-bisphosphate + H2O <=> D-Fructose 6-phosphate + Orthophosphate (R00762, EC 3.1.3.11). Catalysed by fructose-1,6-bisphosphatase II / sedoheptulose-1,7-bisphosphatase: glpX (QTA57_10235).
Step 7: D-Fructose 6-phosphate + D-Glyceraldehyde 3-phosphate <=> D-Erythrose 4-phosphate + D-Xylulose 5-phosphate (R01067, EC 2.2.1.1). Catalysed by transketolase: tkt (QTA57_11945).
Step 8: D-Erythrose 4-phosphate + Glycerone phosphate <=> Sedoheptulose 1,7-bisphosphate. Sedoheptulose 1,7-bisphosphate <=> Glycerone phosphate + D-Erythrose 4-phosphate (R01829, EC 4.1.2.13). Catalysed by fructose-bisphosphate aldolase, class I: QTA57_11905; fructose-bisphosphate aldolase, class II: QTA57_10635.
Step 9: From the product of step 7: D-Erythrose 4-phosphate + D-Fructose 6-phosphate <=> Sedoheptulose 7-phosphate + D-Glyceraldehyde 3-phosphate. Sedoheptulose 7-phosphate + D-Glyceraldehyde 3-phosphate <=> D-Erythrose 4-phosphate + D-Fructose 6-phosphate (R08575, EC 2.2.1.2). Catalysed by transaldolase: fsa (QTA57_02415).
Step 10: From the product of step 8: Sedoheptulose 1,7-bisphosphate <=> Sedoheptulose 7-phosphate. Sedoheptulose 1,7-bisphosphate + H2O <=> Sedoheptulose 7-phosphate + Orthophosphate (R01845, EC 3.1.3.11, 3.1.3.37). Catalysed by fructose-1,6-bisphosphatase II / sedoheptulose-1,7-bisphosphatase: glpX.
Step 11: Sedoheptulose 7-phosphate + D-Glyceraldehyde 3-phosphate <=> D-Ribose 5-phosphate + D-Xylulose 5-phosphate (R01641, EC 2.2.1.1). Catalysed by transketolase: tkt.
Step 12: D-Ribose 5-phosphate <=> D-Ribulose 5-phosphate (R01056, EC 5.3.1.6). Catalysed by ribose 5-phosphate isomerase A: rpiA (QTA57_09730).
Step 13: From the product of step 11: D-Xylulose 5-phosphate <=> D-Ribulose 5-phosphate. Reaction R01529. No gene is listed for this step.
Step 14: D-Ribulose 5-phosphate <=> D-Ribulose 1,5-bisphosphate. Reaction R01523. No gene is listed for this step.

## Reaction sequence 4 (genes listed for only part of it)
Step 1: Acetyl-CoA <=> Pyruvate. Reaction R01196 or R10866. No gene is listed for this step.
Step 2: Pyruvate <=> Phosphoenolpyruvate. ATP + Pyruvate + H2O <=> AMP + Phosphoenolpyruvate + Orthophosphate (R00199, EC 2.7.9.2). Catalysed by pyruvate, water dikinase: ppsA (QTA57_17700). Alternatively: Reaction R00206 (QTA57_17055), as in step 2 of reaction sequence 1.
Step 3: Phosphoenolpyruvate <=> Oxaloacetate. Reaction R00345. No gene is listed for this step.
- Alternative to steps 2-3: Pyruvate <=> Oxaloacetate. ATP + Pyruvate + HCO3- <=> ADP + Orthophosphate + Oxaloacetate (R00344, EC 6.4.1.1). Catalysed by pyruvate carboxylase: QTA57_17320.
Step 4: Oxaloacetate <=> (S)-Malate. (S)-Malate + NAD+ <=> Oxaloacetate + NADH + H+ (R00342, EC 1.1.1.37). Catalysed by malate dehydrogenase: mdh (QTA57_01865).
Step 5: (S)-Malate <=> Fumarate. (S)-Malate <=> Fumarate + H2O (R01082, EC 4.2.1.2). Catalysed by fumarate hydratase, class II: fumC (QTA57_14455).
Step 6: Fumarate <=> Succinate. Quinone + Succinate <=> Hydroquinone + Fumarate (R02164, EC 1.3.5.1). Catalysed by succinate dehydrogenase iron-sulfur subunit: QTA57_01930; succinate dehydrogenase cytochrome b subunit: sdhC (QTA57_01900); succinate dehydrogenase membrane anchor subunit: sdhD (QTA57_01905).
Step 7: Succinate <=> Succinyl-CoA. ATP + Succinate + CoA <=> ADP + Orthophosphate + Succinyl-CoA (R00405, EC 6.2.1.5). Catalysed by succinyl-CoA synthetase alpha subunit: sucD (QTA57_01845).
Step 8: Succinyl-CoA <=> 2-Oxoglutarate. Reaction R01197. No gene is listed for this step.
Step 9: 2-Oxoglutarate <=> Isocitrate. Isocitrate + NADP+ <=> 2-Oxoglutarate + CO2 + NADPH + H+ (R00267, EC 1.1.1.42). Catalysed by isocitrate dehydrogenase: QTA57_13110.
Step 10: Isocitrate <=> cis-Aconitate. Isocitrate <=> cis-Aconitate + H2O (R01900, EC 4.2.1.3). Catalysed by aconitate hydratase: acnA (QTA57_16420).
Step 11: cis-Aconitate <=> Citrate. Citrate <=> cis-Aconitate + H2O (R01325, EC 4.2.1.3). Catalysed by aconitate hydratase: acnA.
Step 12: Citrate <=> (3S)-Citryl-CoA. Reaction R01322. No gene is listed for this step.
Step 13: (3S)-Citryl-CoA <=> Oxaloacetate + Acetyl-CoA. Reaction R00354. No gene is listed for this step.

## Reaction sequence 5 (genes listed for only part of it)
Step 1: beta-D-Glucose 6-phosphate <=> D-Glucono-1,5-lactone 6-phosphate. beta-D-Glucose 6-phosphate + NADP+ <=> D-Glucono-1,5-lactone 6-phosphate + NADPH + H+ (R02736, EC 1.1.1.363, 1.1.1.49). Catalysed by glucose-6-phosphate 1-dehydrogenase: zwf (QTA57_12995). Alternatively: beta-D-Glucose 6-phosphate + NAD+ <=> D-Glucono-1,5-lactone 6-phosphate + NADH + H+ (R10907, EC 1.1.1.363). Catalysed by glucose-6-phosphate 1-dehydrogenase: zwf.
Step 2: D-Glucono-1,5-lactone 6-phosphate <=> 6-Phospho-D-gluconate. D-Glucono-1,5-lactone 6-phosphate + H2O <=> 6-Phospho-D-gluconate (R02035, EC 3.1.1.31). Catalysed by 6-phosphogluconolactonase: pgl (QTA57_13000).
Step 3: 6-Phospho-D-gluconate <=> D-Ribulose 5-phosphate. Reaction R01528 or R10221. No gene is listed for this step.
Step 4: D-Ribulose 5-phosphate <=> D-Xylulose 5-phosphate. Reaction R01529. No gene is listed for this step.
Step 5: From the product of step 3: D-Ribulose 5-phosphate <=> D-Ribose 5-phosphate. Reaction R01056 (rpiA), as in step 12 of reaction sequence 3.
Step 6: D-Ribose 5-phosphate + D-Xylulose 5-phosphate <=> Sedoheptulose 7-phosphate + D-Glyceraldehyde 3-phosphate. Reaction R01641 (tkt), as in step 11 of reaction sequence 3.
Step 7: Sedoheptulose 7-phosphate + D-Glyceraldehyde 3-phosphate <=> D-Erythrose 4-phosphate + D-Fructose 6-phosphate. Reaction R08575 (fsa), as in step 9 of reaction sequence 3.
Step 8: D-Erythrose 4-phosphate + D-Xylulose 5-phosphate <=> D-Fructose 6-phosphate + D-Glyceraldehyde 3-phosphate. Reaction R01067 (tkt), as in step 7 of reaction sequence 3.
Step 9: D-Fructose 6-phosphate <=> alpha-D-Glucose 6-phosphate. alpha-D-Glucose 6-phosphate <=> D-Fructose 6-phosphate (R13199, EC 5.3.1.9). Catalysed by glucose-6-phosphate isomerase: pgi (QTA57_13005).
Step 10: alpha-D-Glucose 6-phosphate <=> beta-D-Glucose 6-phosphate (R02739, EC 5.3.1.9). Catalysed by glucose-6-phosphate isomerase: pgi.

## Reaction sequence 6
Step 1: Phenylacetic acid <=> Phenylacetyl-CoA. ATP + Phenylacetic acid + CoA <=> AMP + Diphosphate + Phenylacetyl-CoA (R02539, EC 6.2.1.30). Catalysed by phenylacetate-CoA ligase: paaK (QTA57_05300).
Step 2: Phenylacetyl-CoA <=> 2-(1,2-Epoxy-1,2-dihydrophenyl)acetyl-CoA. Phenylacetyl-CoA + Oxygen + NADPH + H+ <=> 2-(1,2-Epoxy-1,2-dihydrophenyl)acetyl-CoA + H2O + NADP+ (R09838, EC 1.14.13.149). Catalysed by ring-1,2-phenylacetyl-CoA epoxidase subunit PaaA: paaA (QTA57_05320); ring-1,2-phenylacetyl-CoA epoxidase subunit PaaB: paaB (QTA57_05325); ring-1,2-phenylacetyl-CoA epoxidase subunit PaaC: paaC (QTA57_05330); ring-1,2-phenylacetyl-CoA epoxidase subunit PaaD: paaD (QTA57_05335); ring-1,2-phenylacetyl-CoA epoxidase subunit PaaE: QTA57_05340.
Step 3: 2-(1,2-Epoxy-1,2-dihydrophenyl)acetyl-CoA <=> 2-Oxepin-2(3H)-ylideneacetyl-CoA (R09837, EC 5.3.3.18). Catalysed by 2-(1,2-epoxy-1,2-dihydrophenyl)acetyl-CoA isomerase: QTA57_13280.
Step 4: 2-Oxepin-2(3H)-ylideneacetyl-CoA <=> 3-Oxo-5,6-dehydrosuberyl-CoA semialdehyde. 2-Oxepin-2(3H)-ylideneacetyl-CoA + H2O <=> 3-Oxo-5,6-dehydrosuberyl-CoA semialdehyde (R09836, EC 3.3.2.12). Catalysed by oxepin-CoA hydrolase / 3-oxo-5,6-dehydrosuberyl-CoA semialdehyde dehydrogenase: paaZ (QTA57_05310).
Step 5: 3-Oxo-5,6-dehydrosuberyl-CoA semialdehyde <=> 3-Oxo-5,6-dehydrosuberyl-CoA. 3-Oxo-5,6-dehydrosuberyl-CoA semialdehyde + NADP+ + H2O <=> 3-Oxo-5,6-dehydrosuberyl-CoA + NADPH + H+ (R09820, EC 1.2.1.91). Catalysed by oxepin-CoA hydrolase / 3-oxo-5,6-dehydrosuberyl-CoA semialdehyde dehydrogenase: paaZ.
Step 6: 3-Oxo-5,6-dehydrosuberyl-CoA <=> 5-Carboxy-2-pentenoyl-CoA. 3-Oxo-5,6-dehydrosuberyl-CoA + CoA <=> 5-Carboxy-2-pentenoyl-CoA + Acetyl-CoA (R09839, EC 2.3.1.223). Catalysed by 2-(1,2-epoxy-1,2-dihydrophenyl)acetyl-CoA isomerase: QTA57_13280.
Step 7: 5-Carboxy-2-pentenoyl-CoA <=> (3S)-3-Hydroxyadipyl-CoA. 5-Carboxy-2-pentenoyl-CoA + H2O <=> (3S)-3-Hydroxyadipyl-CoA (R06942, EC 4.2.1.17). Catalysed by 3-hydroxyacyl-CoA dehydrogenase / enoyl-CoA hydratase / 3-hydroxybutyryl-CoA epimerase: QTA57_00590.
Step 8: (3S)-3-Hydroxyadipyl-CoA <=> 3-Oxoadipyl-CoA. (3S)-3-Hydroxyadipyl-CoA + NAD+ <=> 3-Oxoadipyl-CoA + NADH + H+ (R06941, EC 1.1.1.157, 1.1.1.35). Catalysed by 3-hydroxybutyryl-CoA dehydrogenase: QTA57_00620, QTA57_07160; 3-hydroxyacyl-CoA dehydrogenase / enoyl-CoA hydratase / 3-hydroxybutyryl-CoA epimerase: QTA57_00590.
Step 9: 3-Oxoadipyl-CoA <=> Succinyl-CoA. Succinyl-CoA + Acetyl-CoA <=> CoA + 3-Oxoadipyl-CoA (R00829, EC 2.3.1.174). Catalysed by 3-oxoadipyl-CoA thiolase: pcaF (QTA57_10090).

## Further reactions
- Acetyl-CoA <=> Malonyl-CoA. ATP + Acetyl-CoA + HCO3- <=> ADP + Orthophosphate + Malonyl-CoA (R00742, EC 6.4.1.2). Catalysed by acetyl-CoA carboxylase, biotin carboxylase subunit: accC (QTA57_16970); acetyl-CoA carboxylase carboxyl transferase subunit alpha: QTA57_06900; acetyl-CoA carboxylase carboxyl transferase subunit beta: accD (QTA57_04700); acetyl-CoA carboxylase biotin carboxyl carrier protein: accB (QTA57_16965).
- 3-Hydroxypropionyl-CoA <=> Propenoyl-CoA. 3-Hydroxypropionyl-CoA <=> Propenoyl-CoA + H2O (R03045, EC 4.2.1.17). Catalysed by 3-hydroxyacyl-CoA dehydrogenase / enoyl-CoA hydratase / 3-hydroxybutyryl-CoA epimerase: QTA57_00590.
- (3S)-Citramalyl-CoA <=> Acetyl-CoA + Pyruvate (R00237, EC 4.1.3.25). Catalysed by malyl-CoA/(S)-citramalyl-CoA lyase: QTA57_06920.
- Crotonoyl-CoA <=> (S)-3-Hydroxybutanoyl-CoA. (S)-3-Hydroxybutanoyl-CoA <=> Crotonoyl-CoA + H2O (R03026, EC 4.2.1.17). Catalysed by 3-hydroxyacyl-CoA dehydrogenase / enoyl-CoA hydratase / 3-hydroxybutyryl-CoA epimerase: QTA57_00590.
- (S)-3-Hydroxybutanoyl-CoA <=> Acetoacetyl-CoA. (S)-3-Hydroxybutanoyl-CoA + NAD+ <=> Acetoacetyl-CoA + NADH + H+ (R01975, EC 1.1.1.35). Catalysed by 3-hydroxyacyl-CoA dehydrogenase / enoyl-CoA hydratase / 3-hydroxybutyryl-CoA epimerase: QTA57_00590; 3-hydroxyacyl-CoA dehydrogenase: QTA57_10040.
- Catechol <=> 2-Hydroxymuconate semialdehyde. Catechol + Oxygen <=> 2-Hydroxymuconate semialdehyde (R00816, EC 1.13.11.2). Catalysed by catechol 2,3-dioxygenase: QTA57_01690.
- 4-Methylcatechol <=> 2-Hydroxy-5-methyl-cis,cis-muconic semialdehyde. 4-Methylcatechol + Oxygen <=> 2-Hydroxy-5-methyl-cis,cis-muconic semialdehyde (R05295, EC 1.13.11.2). Catalysed by catechol 2,3-dioxygenase: QTA57_01690.
- Oxaloacetate + Acetyl-CoA <=> Citrate. Citrate + CoA <=> Acetyl-CoA + H2O + Oxaloacetate (R00351, EC 2.3.3.1). Catalysed by citrate synthase: gltA (QTA57_12415).
- Isocitrate <=> Oxalosuccinate. Isocitrate + NADP+ <=> Oxalosuccinate + NADPH + H+ (R01899, EC 1.1.1.42). Catalysed by isocitrate dehydrogenase: QTA57_13110.
- Oxalosuccinate <=> 2-Oxoglutarate. Oxalosuccinate <=> 2-Oxoglutarate + CO2 (R00268, EC 1.1.1.42). Catalysed by isocitrate dehydrogenase: QTA57_13110.
- 2-Oxoglutarate <=> L-Glutamate. L-Glutamate + NADP+ + H2O <=> 2-Oxoglutarate + Ammonia + NADPH + H+ (R00248, EC 1.4.1.13). Catalysed by glutamate synthase (NADPH) large chain: gltB (QTA57_05075); glutamate synthase (NADPH) small chain: QTA57_05055.
- 5-Oxopentanoate <=> Glutarate. 5-Oxopentanoate + NAD+ + H2O <=> Glutarate + NADH + H+ (R02401, EC 1.2.1.20). Catalysed by succinate-semialdehyde dehydrogenase / glutarate-semialdehyde dehydrogenase: QTA57_02805, QTA57_15280.
- Glutarate <=> Glutaryl-CoA. Glutarate + Succinyl-CoA <=> Glutaryl-CoA + Succinate (R13035, EC 2.8.3.-). Catalysed by glutaryl-CoA transferase: QTA57_04280.
- Glutaryl-CoA <=> Crotonoyl-CoA. Glutaryl-CoA + Electron-transferring flavoprotein <=> Crotonoyl-CoA + Reduced electron-transferring flavoprotein + CO2 (R02488, EC 1.3.8.6). Catalysed by glutaryl-CoA dehydrogenase: QTA57_10045.
- Glycine <=> L-Serine. 5,10-Methylenetetrahydrofolate + Glycine + H2O <=> Tetrahydrofolate + L-Serine (R00945, EC 2.1.2.1). Catalysed by glycine hydroxymethyltransferase: glyA (QTA57_10260).
- L-Serine <=> Hydroxypyruvate. L-Serine + Glyoxylate <=> Hydroxypyruvate + Glycine (R00588, EC 2.6.1.45). Catalysed by alanine-glyoxylate transaminase / serine-glyoxylate transaminase / serine-pyruvate transaminase: QTA57_07730, QTA57_08480, QTA57_09800.
- Hydroxypyruvate <=> D-Glycerate. D-Glycerate + NAD+ <=> Hydroxypyruvate + NADH + H+ (R01388, EC 1.1.1.26, 1.1.1.81). Catalysed by glyoxylate reductase: QTA57_01560; glyoxylate/hydroxypyruvate reductase: QTA57_07800.
- trans-Cinnamate <=> cis-3-(3-Carboxyethenyl)-3,5-cyclohexadiene-1,2-diol. trans-Cinnamate + Oxygen + NADH + H+ <=> cis-3-(3-Carboxyethenyl)-3,5-cyclohexadiene-1,2-diol + NAD+ (R06783, EC 1.14.12.19). Catalysed by 3-phenylpropionate/trans-cinnamate dioxygenase ferredoxin reductase component: QTA57_05915.
- trans-3-Hydroxycinnamate <=> trans-2,3-Dihydroxycinnamate. trans-3-Hydroxycinnamate + Oxygen + NADH + H+ <=> trans-2,3-Dihydroxycinnamate + H2O + NAD+ (R06787, EC 1.14.13.127). Catalysed by 3-(3-hydroxy-phenyl)propionate hydroxylase: QTA57_02620.
- Acetate <=> Acetyl-CoA. ATP + Acetate + CoA <=> AMP + Diphosphate + Acetyl-CoA (R00235, EC 6.2.1.1). Catalysed by acetyl-CoA synthetase: acsA (QTA57_14175).
- 10-Formyltetrahydrofolate <=> 5,10-Methenyltetrahydrofolate. 5,10-Methenyltetrahydrofolate + H2O <=> 10-Formyltetrahydrofolate + H+ (R01655, EC 3.5.4.9). Catalysed by methylenetetrahydrofolate dehydrogenase (NADP+) / methenyltetrahydrofolate cyclohydrolase: folD (QTA57_01305).
- 5,10-Methenyltetrahydrofolate <=> 5,10-Methylenetetrahydrofolate. 5,10-Methylenetetrahydrofolate + NADP+ <=> 5,10-Methenyltetrahydrofolate + NADPH (R01220, EC 1.5.1.5). Catalysed by methylenetetrahydrofolate dehydrogenase (NADP+) / methenyltetrahydrofolate cyclohydrolase: folD.
- 5,10-Methylenetetrahydrofolate <=> 5-Methyltetrahydrofolate. 5-Methyltetrahydrofolate + NAD+ <=> 5,10-Methylenetetrahydrofolate + NADH + H+ (R07168, EC 1.5.1.54). Catalysed by methylenetetrahydrofolate reductase (NADH): metF (QTA57_02450), QTA57_13030.
- (2R)-3-Sulfolactate <=> 3-Sulfopyruvate. (2R)-3-Sulfolactate + NAD+ <=> 3-Sulfopyruvate + NADH + H+ (R07136, EC 1.1.1.37). Catalysed by malate dehydrogenase: mdh.
- 3-Sulfopyruvate <=> Sulfoacetaldehyde. 3-Sulfopyruvate <=> Sulfoacetaldehyde + CO2 (R05774, EC 4.1.1.79). Catalysed by sulfopyruvate decarboxylase subunit alpha: comD (QTA57_06010); sulfopyruvate decarboxylase subunit beta: comE (QTA57_06015).
- D-Galactonate <=> 2-Dehydro-3-deoxy-D-galactonate. D-Galactonate <=> 2-Dehydro-3-deoxy-D-galactonate + H2O (R03033, EC 4.2.1.6). Catalysed by galactonate dehydratase: QTA57_11775.
- L-Aspartate <=> 4-Phospho-L-aspartate. ATP + L-Aspartate <=> ADP + 4-Phospho-L-aspartate (R00480, EC 2.7.2.4). Catalysed by aspartate kinase: QTA57_00355.
- 4-Phospho-L-aspartate <=> L-Aspartate 4-semialdehyde. L-Aspartate 4-semialdehyde + Orthophosphate + NADP+ <=> 4-Phospho-L-aspartate + NADPH + H+ (R02291, EC 1.2.1.11). Catalysed by aspartate-semialdehyde dehydrogenase: QTA57_04400.
- L-Aspartate 4-semialdehyde <=> L-2,4-Diaminobutanoate. L-Glutamate + L-Aspartate 4-semialdehyde <=> 2-Oxoglutarate + L-2,4-Diaminobutanoate (R06977, EC 2.6.1.76). Catalysed by L-2,4-diaminobutyrate transaminase: QTA57_15355.
- Trimethylamine <=> 2-(Methylthio)ethanesulfonate. Trimethylamine + Coenzyme M <=> 2-(Methylthio)ethanesulfonate + Dimethylamine (R09124, EC 2.1.1.250). Catalysed by trimethylamine---corrinoid protein Co-methyltransferase: QTA57_15790, QTA57_17775.
- 2-Dehydro-3-deoxy-D-gluconate <=> 2-Dehydro-3-deoxy-6-phospho-D-gluconate. ATP + 2-Dehydro-3-deoxy-D-gluconate <=> ADP + 2-Dehydro-3-deoxy-6-phospho-D-gluconate (R01541, EC 2.7.1.45). Catalysed by 2-dehydro-3-deoxygluconokinase: QTA57_05955.
- S,S-Dimethyl-beta-propiothetin <=> Dimethyl sulfide + Acrylic acid (R02574, EC 4.4.1.3). Catalysed by dimethylpropiothetin dethiomethylase: QTA57_12250; dimethylpropiothetin dethiomethylase: QTA57_10140.
- 3-Oxopropanoate <=> Acetyl-CoA. 3-Oxopropanoate + CoA + NAD+ <=> Acetyl-CoA + CO2 + NADH + H+ (R00705, EC 1.2.1.18, 1.2.1.27). Catalysed by malonate-semialdehyde dehydrogenase (acetylating) / methylmalonate-semialdehyde dehydrogenase: QTA57_12620.
- 3-Oxopropanoate <=> Acetyl-CoA. 3-Oxopropanoate + CoA + NADP+ <=> Acetyl-CoA + CO2 + NADPH + H+ (R00706, EC 1.2.1.18). Catalysed by malonate-semialdehyde dehydrogenase (acetylating) / methylmalonate-semialdehyde dehydrogenase: QTA57_12620.
- D-Fructose 6-phosphate <=> D-Fructose 1,6-bisphosphate. ATP + D-Fructose 6-phosphate <=> ADP + D-Fructose 1,6-bisphosphate (R00756, EC 2.7.1.11). Catalysed by 6-phosphofructokinase 2: QTA57_10575.
- 6-Phospho-D-gluconate <=> 2-Dehydro-3-deoxy-6-phospho-D-gluconate. 6-Phospho-D-gluconate <=> 2-Dehydro-3-deoxy-6-phospho-D-gluconate + H2O (R02036, EC 4.2.1.12). Catalysed by phosphogluconate dehydratase: edd (QTA57_12915).
- Oxaloacetate <=> Phosphoenolpyruvate. ATP + Oxaloacetate <=> ADP + Phosphoenolpyruvate + CO2 (R00341, EC 4.1.1.49). Catalysed by phosphoenolpyruvate carboxykinase (ATP): QTA57_07120.
- Sulfate <=> Adenylyl sulfate. ATP + Sulfate <=> Diphosphate + Adenylyl sulfate (R00529, EC 2.7.7.4). Catalysed by sulfate adenylyltransferase: QTA57_09265.
- 3'-Phosphoadenylyl sulfate <=> Sulfite. Thioredoxin + 3'-Phosphoadenylyl sulfate <=> Thioredoxin disulfide + Sulfite + Adenosine 3',5'-bisphosphate (R02021, EC 1.8.4.8). Catalysed by phosphoadenosine phosphosulfate reductase: QTA57_12215.
- Sulfite <=> Hydrogen sulfide. Hydrogen sulfide + 3 NADP+ + 3 H2O <=> Sulfite + 3 NADPH + 3 H+ (R00858, EC 1.8.1.2). Catalysed by sulfite reductase (NADPH) hemoprotein beta-component: QTA57_12220.
- 2-Oxo-2,3-dihydrofuran-5-acetate <=> 3-Oxoadipate. 2-Oxo-2,3-dihydrofuran-5-acetate + H2O <=> 3-Oxoadipate (R02991, EC 3.1.1.24). Catalysed by 3-oxoadipate enol-lactonase: pcaD (QTA57_11760).
- 3-(Methylthio)propanoyl-CoA <=> 3-(Methylthio)acryloyl-CoA. 3-(Methylthio)propanoyl-CoA + Acceptor <=> 3-(Methylthio)acryloyl-CoA + Reduced acceptor (R11130, EC 1.3.99.41). Catalysed by 3-(methylsulfanyl)propanoyl-CoA dehydrogenase: QTA57_03450, QTA57_10400.
- Nitrite <=> Nitrate. Nitrite + Acceptor + H2O <=> Nitrate + Reduced acceptor (R00798, EC 1.7.99.-). Catalysed by nitrate reductase / nitrite oxidoreductase, beta subunit: narH (QTA57_17415); nitrate reductase gamma subunit: narI (QTA57_17425).
- Nitrate <=> Nitrite. Nitrate + Hydroquinone <=> Nitrite + Quinone + H2O (R09497, EC 1.7.5.1). Catalysed by nitrate reductase / nitrite oxidoreductase, beta subunit: narH; nitrate reductase gamma subunit: narI.
- Thiosulfate <=> Sulfate. Thiosulfate + 5 H2O + 8 Ferricytochrome c <=> 2 Sulfate + 8 Ferrocytochrome c + 10 H+ (R10151). Catalysed by L-cysteine S-thiosulfotransferase: soxA (QTA57_11560); L-cysteine S-thiosulfotransferase: soxX (QTA57_11575); S-sulfosulfanyl-L-cysteine sulfohydrolase: soxB (QTA57_11555); sulfane dehydrogenase subunit SoxC: soxC (QTA57_11550); sulfur-oxidizing protein SoxY: soxY (QTA57_11570); sulfur-oxidizing protein SoxZ: soxZ (QTA57_11565).
- Hydrogen sulfide <=> Sulfur. Hydrogen sulfide + 2 Ferricytochrome c <=> Sulfur + 2 Ferrocytochrome c + 2 H+ (R09499, EC 1.8.2.3). Catalysed by sulfide dehydrogenase [flavocytochrome c] flavoprotein chain: QTA57_11535.
- (Z)-But-2-ene-1,2,3-tricarboxylate <=> (2S,3R)-3-Hydroxybutane-1,2,3-tricarboxylate. (2S,3R)-3-Hydroxybutane-1,2,3-tricarboxylate <=> (Z)-But-2-ene-1,2,3-tricarboxylate + H2O (R04425, EC 4.2.1.99). Catalysed by aconitate hydratase A / 2-methylisocitrate dehydratase: acnA.
- Acetaldehyde <=> Acetate. Acetaldehyde + NAD+ + H2O <=> Acetate + NADH + H+ (R00710, EC 1.2.1.3). Catalysed by aldehyde dehydrogenase (NAD+): QTA57_02000, QTA57_02065, QTA57_03950, QTA57_10130.
- Glycolate <=> Glyoxylate. Glycolate + NADP+ <=> Glyoxylate + NADPH + H+ (R00465, EC 1.1.1.79). Catalysed by glyoxylate/hydroxypyruvate reductase: QTA57_07800.
- Glycolate <=> Glyoxylate. Glycolate + Oxygen <=> Glyoxylate + Hydrogen peroxide (R00475, EC 1.1.3.15). Catalysed by glycolate dehydrogenase FAD-linked subunit: QTA57_02370; glycolate dehydrogenase iron-sulfur subunit: glcF (QTA57_02360).
- Glycolate <=> Glyoxylate. Glycolate + Acceptor <=> Glyoxylate + Reduced acceptor (R00476, EC 1.1.99.14). Catalysed by glycolate dehydrogenase FAD-linked subunit: QTA57_02370; glycolate dehydrogenase iron-sulfur subunit: glcF.
- Glycolate <=> Glyoxylate. Glycolate + NAD+ <=> Glyoxylate + NADH + H+ (R00717, EC 1.1.1.26). Catalysed by glyoxylate reductase: QTA57_01560.

The pathway described above: Microbial metabolism in diverse environments - Fontisubflavum oceani
KEGG pathway rhoc01120
Class: Pathway map
